# Cardiolipin Biosynthesis CL(18:2(9Z,12Z)/20:4(5Z,8Z,11Z,14Z)/22:6(4Z,7Z,10Z,13Z,16Z,19Z)/18:4(6Z,9Z,12Z,15Z)) (PW302034)

Organism: Mus musculus
Category: Metabolic
Propagated by homology from PW219986

## Summary
Cardiolipin (CL) is an important component of the inner mitochondrial membrane where it constitutes about 20% of the total lipid composition. It is essential for the optimal function of numerous enzymes that are involved in mitochondrial energy metabolism (Wikipedia). Cardiolipin biosynthesis occurs mainly in the mitochondria, but there also exists an alternative synthesis route for CDP-diacylglycerol that takes place in the endoplasmic reticulum. This second route may supplement this pathway. All membrane-localized enzymes are coloured dark green in the image. First, dihydroxyacetone phosphate (or glycerone phosphate) from glycolysis is used by the cytosolic enzyme glycerol-3-phosphate dehydrogenase [NAD(+)] to synthesize sn-glycerol 3-phosphate. Second, the mitochondrial outer membrane enzyme glycerol-3-phosphate acyltransferase esterifies an acyl-group to the sn-1 position of sn-glycerol 3-phosphate to form 1-acyl-sn-glycerol 3-phosphate (lysophosphatidic acid or LPA). Third, the enzyme 1-acyl-sn-glycerol-3-phosphate acyltransferase converts LPA into phosphatidic acid (PA or 1,2-diacyl-sn-glycerol 3-phosphate) by esterifying an acyl-group to the sn-2 position of the glycerol backbone. PA is then transferred to the inner mitochondrial membrane to continue cardiolipin synthesis. Fourth, magnesium-dependent phosphatidate cytidylyltransferase catalyzes the conversion of PA into CDP-diacylglycerol. Fifth, CDP-diacylglycerol--glycerol-3-phosphate 3-phosphatidyltransferase synthesizes phosphatidylglycerophosphate (PGP). Sixth, phosphatidylglycerophosphatase and protein-tyrosine phosphatase dephosphorylates PGP to form phosphatidylglycerol (PG). Last, cardiolipin synthase catalyzes the synthesis of cardiolipin by transferring a phosphatidyl group from a second CDP-diacylglycerol to PG. It requires a divalent metal cation cofactor.

## Reactions among these elements
1. Dihydroxyacetone phosphate + NADH => Glycerol 3-phosphate + NAD; catalyst: Glycerol-3-phosphate dehydrogenase [NAD(+)], cytoplasmic (Gpd1)
2. Linoleoyl-CoA + Glycerol 3-phosphate => Coenzyme A + LysoPA(18:2(9Z,12Z)/0:0); catalyst: Glycerol-3-phosphate acyltransferase (Gpam), glycerol-3-phosphate acyltransferase
3. LysoPA(18:2(9Z,12Z)/0:0) + Arachidonyl-CoA => PA(18:2(9Z,12Z)/20:4(5Z,8Z,11Z,14Z)) + Coenzyme A; catalyst: 1-Acyl-sn-glycerol-3-phosphate acyltransferase epsilon (Agpat5)
4. Cytidine triphosphate + PA(18:2(9Z,12Z)/20:4(5Z,8Z,11Z,14Z)) => Pyrophosphate + CDP-DG(18:2(9Z,12Z)/20:4(5Z,8Z,11Z,14Z)); catalyst: Phosphatidate cytidylyltransferase 2 (Cds2)
5. CDP-DG(18:2(9Z,12Z)/20:4(5Z,8Z,11Z,14Z)) + Glycerol 3-phosphate => PGP(18:2(9Z,12Z)/20:4(5Z,8Z,11Z,14Z)) + Cytidine monophosphate; catalyst: CDP-diacylglycerol--glycerol-3-phosphate 3-phosphatidyltransferase, mitochondrial (Pgs1)

## Proteins
Glycerol-3-phosphate dehydrogenase [NAD(+)], cytoplasmic (Gpd1, P13707); Glycerol-3-phosphate dehydrogenase [NAD(+)], cytoplasmic (Gpd1, Q5DTS5); 1-Acyl-sn-glycerol-3-phosphate acyltransferase epsilon (Agpat5, Q9D1E8); 1-acyl-sn-glycerol-3-phosphate acyltransferase epsilon (Agpat5, Q8CGN6); Phosphatidate cytidylyltransferase 2 (Cds2, Q99L43); Phosphatidate cytidylyltransferase 2 (Cds2, Q6NSU1); CDP-diacylglycerol--glycerol-3-phosphate 3-phosphatidyltransferase, mitochondrial (Pgs1, Q8BHF7); CDP-diacylglycerol--glycerol-3-phosphate 3-phosphatidyltransferase, mitochondrial (Pgs1, Q8R4R7); Phosphatidylglycerophosphatase and protein-tyrosine phosphatase 1 (Ptpmt1, Q66GT5); Phosphatidylglycerophosphatase and protein-tyrosine phosphatase 1 (Ptpmt1, Q9D622); Glycerol-3-phosphate acyltransferase; Cardiolipin synthase

## Genes in the diagram
Gpam, Crls1

## Metabolites
Arachidonyl-CoA; CDP-DG(18:2(9Z,12Z)/20:4(5Z,8Z,11Z,14Z)); Coenzyme A; Cytidine monophosphate; Cytidine triphosphate; Dihydroxyacetone phosphate; Glycerol 3-phosphate; Hydrogen Ion; Linoleoyl-CoA; LysoPA(18:2(9Z,12Z)/0:0); NAD; NADH; PA(18:2(9Z,12Z)/20:4(5Z,8Z,11Z,14Z)); PG(16:0/16:0); PGP(18:2(9Z,12Z)/20:4(5Z,8Z,11Z,14Z)); Phosphate; Pyrophosphate; Water